Mada85 (Talon-Jost/SynCom): (S)-reticuline biosynthesis I
Organism: an organism or community that the file does not name
4 reactions and 2 genes.

1. L-Tryptophan:2-oxoglutarate aminotransferase, EC 2.6.1.1, 2.6.1.57, 2.6.1.27
   2-Oxoglutarate + L-Tryptophan <=> L-Glutamate + Indolepyruvate  (cytosol)
   Genes: gnl_DSMZ_unitig_0_quiver_consensus_539449_538238

2. 5-Hydroxy-L-tryptophan:2-oxoglutarate aminotransferase, EC 2.6.1.1, 2.6.1.57, 2.6.1.27
   2-Oxoglutarate + 5-Hydroxy-L-tryptophan <=> L-Glutamate + 5-Hydroxyindolepyruvate  (cytosol)
   Genes: gnl_DSMZ_unitig_0_quiver_consensus_539449_538238

3. L-Tyrosine,tetrahydrobiopterin:oxygen oxidoreductase (3-hydroxylating), EC 1.14.16.2
   O2 + L-Tyrosine + Tetrahydrobiopterin => H2O + Dihydrobiopterin + L-Dopa  (cytosol)
   Genes: gnl_DSMZ_unitig_0_quiver_consensus_2781164_2780274

4. L-tyrosine,tetrahydrobiopterin:oxygen oxidoreductase(3-hydroxylating), EC 1.14.16.2
   O2 + L-Tyrosine + Tetrahydrobiopterin => L-Dopa + 4a-Hydroxytetrahydrobiopterin  (cytosol)
   Genes: gnl_DSMZ_unitig_0_quiver_consensus_2781164_2780274

Genes: gnl_DSMZ_unitig_0_quiver_consensus_539449_538238, gnl_DSMZ_unitig_0_quiver_consensus_2781164_2780274